One subsystem of Corynebacterium_ureicelerivorans (opencobra/cobratoolbox), a genome-scale metabolic model of Corynebacterium ureicelerivorans: 12 reactions and 14 genes.

1. adenylsuccinate lyase, EC 4.3.2.2
   N6-(1,2-Dicarboxyethyl)-AMP <=> AMP + Fumarate  (cytosol)
   Genes: g.244935.CDS.1267 or g.244935.CDS.1267

2. adenylosuccinate lyase, EC 4.3.2.2
   (S)-2-[5-Amino-1-(5-phospho-D-ribosyl)imidazole-4-carboxamido]succinate <=> Fumarate + 5-Amino-1-(5-Phospho-D-ribosyl)imidazole-4-carboxamide  (cytosol)
   Genes: g.244935.CDS.1267 or g.244935.CDS.1267

3. phosphoribosylaminoimidazolecarboxamide formyltransferase, EC 2.1.2.3
   5-Amino-1-(5-Phospho-D-ribosyl)imidazole-4-carboxamide + 10-Formyltetrahydrofolate <=> 5-Formamido-1-(5-phospho-D-ribosyl)imidazole-4-carboxamide + 5,6,7,8-Tetrahydrofolate  (cytosol)
   Genes: g.244935.CDS.649 and g.244935.CDS.649

4. IMP cyclohydrolase, EC 2.1.2.3, 3.5.4.10
   H2O + IMP <=> 5-Formamido-1-(5-phospho-D-ribosyl)imidazole-4-carboxamide  (cytosol)
   Genes: g.244935.CDS.649 and g.244935.CDS.649

5. glutamine phosphoribosyldiphosphate amidotransferase, EC 2.4.2.14
   H2O + L-glutamine + 5-Phospho-alpha-D-ribose 1-diphosphate => L-glutamate(1-) + Diphosphate + 5-Phospho-beta-D-ribosylamine  (cytosol)
   Genes: g.244935.CDS.1347 or g.244935.CDS.2004

6. phosphoribosylglycinamide synthetase
   ATP + Glycine + 5-Phospho-beta-D-ribosylamine => H+ + ADP + phosphate + N1-(5-Phospho-D-ribosyl)glycinamide  (cytosol)
   Genes: g.244935.CDS.1750

7. phosphoribosylglycinamide formyltransferase, irreversible
   10-Formyltetrahydrofolate + N1-(5-Phospho-D-ribosyl)glycinamide => H+ + 5,6,7,8-Tetrahydrofolate + N2-Formyl-N1-(5-phospho-D-ribosyl)glycinamide  (cytosol)
   Genes: g.244935.CDS.29 or g.244935.CDS.29

8. phosphoribosylformylglycinamidine synthase, EC 6.3.5.3
   H2O + ATP + L-glutamine + N2-Formyl-N1-(5-phospho-D-ribosyl)glycinamide => H+ + L-glutamate(1-) + ADP + phosphate + 2-(Formamido)-N1-(5-phospho-D-ribosyl)acetamidine  (cytosol)
   Genes: g.244935.CDS.1788 and g.244935.CDS.1049 and g.244935.CDS.1938

9. phosphoribosylaminoimidazole synthase, EC 6.3.3.1
   ATP + 2-(Formamido)-N1-(5-phospho-D-ribosyl)acetamidine => 2 H+ + ADP + phosphate + 5-amino-1-(5-phospho-D-ribosyl)imidazole  (cytosol)
   Genes: g.244935.CDS.1217 or g.244935.CDS.1217

10. Phosphoribosylaminoimidazole carboxylase
   ATP + 5-amino-1-(5-phospho-D-ribosyl)imidazole + Bicarbonate => H+ + ADP + phosphate + 5-amino-1-(5-phospho-D-ribosyl)imidazole-4-carboxylate  (cytosol)
   Genes: g.244935.CDS.135 and g.244935.CDS.502

11. phosphoribosylaminoimidazolesuccinocarboxamide synthase, EC 6.3.2.6
   ATP + 5-amino-1-(5-phospho-D-ribosyl)imidazole-4-carboxylate + L-aspartate(1-) => H+ + ADP + phosphate + (S)-2-[5-Amino-1-(5-phospho-D-ribosyl)imidazole-4-carboxamido]succinate  (cytosol)
   Genes: g.244935.CDS.1074 or g.244935.CDS.1217

12. GAR transformylase-T, EC 2.1.2, 2.1.2.-
   ATP + Formate + N1-(5-Phospho-D-ribosyl)glycinamide => H+ + ADP + phosphate + N2-Formyl-N1-(5-phospho-D-ribosyl)glycinamide  (cytosol)
   Genes: g.244935.CDS.1073

Subsystem: Purine synthesis